SRR9206363.asm1 (Gibbons-Lab/2021_microbiome_course_data): Nucleotide Salvage Pathway
Organism: an organism or community that the file does not name
118 reactions and 58 genes.
The model file names no subsystems; reactions are grouped by the subsystem or pathway that their identifiers have in BiGG, VMH, KEGG or MetaCyc, so a group may be only a fragment of its pathway.

reaction | equation | compartment | EC | gene rule | PMID
3NTD4pp: 3'-nucleotidase (CMP) (periplasm) | 3 CMP + H2O => Cytidine + Phosphate | periplasm | 3.1.3.6 | k141_102_123 | -
3NTD7pp: 3'-nucleotidase (AMP) (periplasm) | 3 AMP + H2O => Adenosine + Phosphate | periplasm | 3.1.3.6 | k141_102_123 | -
ADK1: Adenylate kinase | AMP + ATP <=> 2 ADP | cytosol | 2.7.4.3 | k141_76_58 | -
ADK3: Adentylate kinase (GTP) | AMP + GTP <=> ADP + GDP | cytosol | 2.7.4.10, 2.7.4.4 | k141_76_58 | -
ADNCYC: Adenylate cyclase | ATP => CAMP + Diphosphate | cytosol | 4.6.1.1 | - | -
PDE1: 3',5'-cyclic-nucleotide phosphodiesterase | CAMP + H2O => AMP + H+ | cytosol | 3.1.4.17, 3.1.4.53 | k141_15_5 | -
ADPRDP: ADPribose diphosphatase | ADPribose + H2O => AMP + 2 H+ + Alpha-D-Ribose 5-phosphate | cytosol | 3.6.1.13 | k141_23_255 | -
AMPN: AMP nucleosidase | AMP + H2O => Adenine + Alpha-D-Ribose 5-phosphate | cytosol | 3.2.2.4 | k141_98_236 | -
ADPT: Adenine phosphoribosyltransferase | Adenine + 5-Phospho-alpha-D-ribose 1-diphosphate => AMP + Diphosphate | cytosol | 2.4.2.7, 2.4.2.8 | k141_101_97 or k141_31_87 or k141_76_59 or k141_91_3 | -
PUNP1: Purine-nucleoside phosphorylase (Adenosine) | Adenosine + Phosphate <=> Adenine + Alpha-D-Ribose 1-phosphate | cytosol | 2.4.2.1 | k141_74_74 or k141_7_14 | -
PUNP2: Purine-nucleoside phosphorylase (Deoxyadenosine) | Deoxyadenosine + Phosphate <=> 2-Deoxy-D-ribose 1-phosphate + Adenine | cytosol | 2.4.2.1 | k141_74_74 or k141_7_14 | -
DURIPP: Deoxyuridine phosphorylase | Deoxyuridine + Phosphate <=> 2-Deoxy-D-ribose 1-phosphate + Uracil | cytosol | 2.4.2.1, 2.4.2.2, 2.4.2.3, 2.4.2.4 | k141_74_74 or k141_7_14 | -
PUNP4: Purine-nucleoside phosphorylase (Deoxyguanosine) | Deoxyguanosine + Phosphate <=> 2-Deoxy-D-ribose 1-phosphate + Guanine | cytosol | 2.4.2.1, 2.4.2.4 | k141_74_74 or k141_7_14 | -
PUNP6: Purine-nucleoside phosphorylase (Deoxyinosine) | Deoxyinosine + Phosphate <=> 2-Deoxy-D-ribose 1-phosphate + Hypoxanthine | cytosol | 2.4.2.1, 2.4.2.4 | k141_74_74 or k141_7_14 | -
TMDPP: Thymidine phosphorylase | Phosphate + Thymidine <=> 2-Deoxy-D-ribose 1-phosphate + Thymine | cytosol | 2.4.2.2, 2.4.2.4 | k141_74_74 | -
HXPRT: Hypoxanthine phosphoribosyltransferase (Hypoxanthine) | Hypoxanthine + 5-Phospho-alpha-D-ribose 1-diphosphate => IMP + Diphosphate | cytosol | 2.4.2.8 | k141_76_59 | -
NTD11: 5'-nucleotidase (IMP) | H2O + IMP => Inosine + Phosphate | cytosol | 3.1.3.5, 3.1.3.99 | k141_102_123 | -
PUNP5: Purine-nucleoside phosphorylase (Inosine) | Inosine + Phosphate <=> Hypoxanthine + Alpha-D-Ribose 1-phosphate | cytosol | 2.4.2.1, 2.4.2.15 | k141_74_74 or k141_7_14 | -
PUNP3: Purine-nucleoside phosphorylase (Guanosine) | Guanosine + Phosphate <=> Guanine + Alpha-D-Ribose 1-phosphate | cytosol | 2.4.2.1, 2.4.2.15 | k141_74_74 or k141_7_14 | -
GUAD: Guanine deaminase | Guanine + H2O + H+ => Ammonium + Xanthine | cytosol | 3.5.4.3 | k141_17_38 | -
PUNP7: Purine-nucleoside phosphorylase (Xanthosine) | Phosphate + Xanthosine <=> Alpha-D-Ribose 1-phosphate + Xanthine | cytosol | 2.4.2.-, 2.4.2.1 | k141_74_74 | -
XPPT: Xanthine phosphoribosyltransferase | 5-Phospho-alpha-D-ribose 1-diphosphate + Xanthine => Diphosphate + Xanthosine 5'-phosphate | cytosol | 2.4.2.22, 2.4.2.8 | k141_31_87 or k141_76_59 | -
NTD10: 5'-nucleotidase (XMP) | H2O + Xanthosine 5'-phosphate => Phosphate + Xanthosine | cytosol | 3.1.3.5 | k141_102_123 or k141_67_57 | -
GUAPRT: Guanine phosphoribosyltransferase | Guanine + 5-Phospho-alpha-D-ribose 1-diphosphate => GMP + Diphosphate | cytosol | 2.4.2.22, 2.4.2.7, 2.4.2.8 | k141_101_97 or k141_76_59 or k141_91_3 | -
GK1: Guanylate kinase (GMP:ATP) | ATP + GMP <=> ADP + GDP | cytosol | 2.7.4.8 | k141_42_12 | -
NTD9: 5'-nucleotidase (GMP) | GMP + H2O => Guanosine + Phosphate | cytosol | 3.1.3.5 | k141_102_123 or k141_67_57 | -
DURADx: Dihydrouracil dehydrogenase (NAD) | 5,6-dihydrouracil + NAD+ <=> H+ + NADH + Uracil | cytosol | 1.3.1.1 | k141_24_78 | -
UPPRT: Uracil phosphoribosyltransferase | 5-Phospho-alpha-D-ribose 1-diphosphate + Uracil => Diphosphate + UMP | cytosol | 2.4.2.9 | k141_23_324 | -
NTD2: 5'-nucleotidase (UMP) | H2O + UMP => Phosphate + Uridine | cytosol | 3.1.3.5 | k141_102_123 or k141_67_57 | -
URIK1: Uridine kinase  ATPUridine | ATP + Uridine => ADP + H+ + UMP | cytosol | 2.7.1.213, 2.7.1.48 | k141_67_86 or k141_68_56 | -
UMPK: UMP kinase | ATP + UMP <=> ADP + UDP | cytosol | 2.7.4.14, 2.7.4.22, 2.7.4.4 | k141_24_80 or k141_42_126 or k141_82_217 or (k141_42_126 and k141_82_217) | -
URIK2: Uridine kinase (GTP:Uridine) | GTP + Uridine => GDP + H+ + UMP | cytosol | 2.7.1.48 | k141_67_86 or k141_68_56 | -
AP4AS: Ap4A synthetase | 2 ATP + H+ => P1,P4-Bis(5'-adenosyl) tetraphosphate + Diphosphate | cytosol | 2.7.7 | k141_78_167 or k141_82_30 | -
AP4AH: Ap4A hydrolase | P1,P4-Bis(5'-adenosyl) tetraphosphate + H2O => 2 ADP + 2 H+ | cytosol | 3.6.1.41 | - | -
ATPHs: ATP amine hydrolysis (spontaneous) | ATP + H2O + H+ => ITP + Ammonium | cytosol | 3.5.4.17, 3.5.4.18 | none (spontaneous) | -
ADK4: Adentylate kinase (ITP) | AMP + ITP <=> ADP + IDP | cytosol | - | k141_76_58 | -
NTP10: Nucleoside-triphosphatase (ITP) | H2O + ITP => H+ + IDP + Phosphate | cytosol | 3.6.1.5 | k141_82_227 | -
NTPP9: Nucleoside triphosphate pyrophosphorylase (itp) | H2O + ITP => H+ + IMP + Diphosphate | cytosol | 3.6.1.-, 3.6.1.8, 3.6.1.9 | k141_63_32 or k141_91_149 | -
CSND: Cytosine deaminase | Cytosine + H2O + H+ => Ammonium + Uracil | cytosol | 3.5.4.1 | k141_82_209 | -
CYTK1: Cytidylate kinase (CMP) | ATP + CMP <=> ADP + CDP | cytosol | 2.7.4.14, 2.7.4.25 | k141_24_80 or k141_42_126 | -
NDPK3: Nucleoside-diphosphate kinase (ATP:CDP) | ATP + CDP <=> ADP + CTP | cytosol | 2.7.4.6 | k141_102_222 or k141_76_58 | -
NTP5: Nucleoside-triphosphatase (CTP) | CTP + H2O => CDP + H+ + Phosphate | cytosol | 3.6.1.15, 3.6.1.5 | k141_82_227 | -
PYK4: Pyruvate kinase(4) | CDP + H+ + Phosphoenolpyruvate => CTP + Pyruvate | cytosol | 2.7.1.40 | k141_23_205 | -
NTPP4: Nucleoside triphosphate pyrophosphorylase (ctp) | CTP + H2O => CMP + H+ + Diphosphate | cytosol | 3.6.1.65, 3.6.1.8, 3.6.1.9 | k141_102_153 or k141_63_32 | -
RNTR3: Ribonucleoside triphosphate reductase  CTP | CTP + Reduced thioredoxin => DCTP + H2O + Oxidized thioredoxin | cytosol | 1.17.4.2 | k141_42_28 or k141_82_194 | -
DCTPD: DCTP deaminase | DCTP + H2O + H+ => DUTP + Ammonium | cytosol | 3.5.4.13 | k141_24_94 | -
DUTPDP: DUTP diphosphatase | DUTP + H2O => DUMP + H+ + Diphosphate | cytosol | 3.6.1.-, 3.6.1.23, 3.6.1.9 | k141_106_13 or k141_63_32 | -
NTD1: 5'-nucleotidase (dUMP) | DUMP + H2O => Deoxyuridine + Phosphate | cytosol | 3.1.3.5, 3.1.3.89 | k141_102_123 or k141_67_57 | -
DURIK1: Deoxyuridine kinase (ATP:Deoxyuridine) | ATP + Deoxyuridine => ADP + DUMP + H+ | cytosol | 2.7.1.145, 2.7.1.21 | k141_72_62 | -
TMDS: Thymidylate synthase | DUMP + 5,10-Methylenetetrahydrofolate => 7,8-Dihydrofolate + DTMP | cytosol | 2.1.1.45 | k141_42_105 | -
DTMPK: DTMP kinase | ATP + DTMP <=> ADP + DTDP | cytosol | 2.7.4.12, 2.7.4.13, 2.7.4.9 | - | -
NDPK4: Nucleoside-diphosphate kinase (ATP:dTDP) | ATP + DTDP <=> ADP + DTTP | cytosol | 2.7.4.6 | k141_102_222 or k141_76_58 | -
NTPP7: Nucleoside triphosphate pyrophosphorylase (dttp) | DTTP + H2O => DTMP + H+ + Diphosphate | cytosol | 3.6.1.19, 3.6.1.9 | k141_105_55 or k141_63_32 | -
NTD5: 5'-nucleotidase (dTMP) | DTMP + H2O => Phosphate + Thymidine | cytosol | 3.1.3.35, 3.1.3.5, 3.1.3.89 | k141_102_123 or k141_67_57 | -
TMDK1: Thymidine kinase (ATP:thymidine) | ATP + Thymidine => ADP + DTMP + H+ | cytosol | 2.7.1.145, 2.7.1.21 | k141_72_62 | -
URIDK2r: Uridylate kinase (dUMP) | ATP + DUMP <=> ADP + DUDP | cytosol | 2.7.4.13, 2.7.4.4, 2.7.4.9 | k141_42_126 or k141_82_217 | -
NDPK6: Nucleoside-diphosphate kinase (ATP:dUDP) | ATP + DUDP <=> ADP + DUTP | cytosol | 2.7.4.6 | k141_102_222 or k141_76_58 | -
NDPK7: Nucleoside-diphosphate kinase (ATP:dCDP) | ATP + DCDP <=> ADP + DCTP | cytosol | 2.7.4.6 | k141_102_222 or k141_76_58 | -
NTPP3: Nucleoside triphosphate pyrophosphorylase (dctp) | DCTP + H2O => DCMP + H+ + Diphosphate | cytosol | 3.6.1.12, 3.6.1.65, 3.6.1.9 | k141_102_153 or k141_63_32 | -
CYTK2: Cytidylate kinase (dCMP) | ATP + DCMP <=> ADP + DCDP | cytosol | 2.7.4.13, 2.7.4.14, 2.7.4.25 | k141_42_126 | -
NTD3: 5'-nucleotidase (dCMP) | DCMP + H2O => Deoxycytidine + Phosphate | cytosol | 3.1.3.5, 3.1.3.89 | k141_102_123 or k141_67_57 | -
DCYTD: Deoxycytidine deaminase | Deoxycytidine + H2O + H+ => Deoxyuridine + Ammonium | cytosol | 3.5.4.5 | k141_24_94 | -
RNTR3c: Ribonucleoside-triphosphate reductase (CTP) (flavodoxin) | CTP + Flavodoxin (reduced) - obsolete => DCTP + Flavodoxin (oxidized) - obsolete + H2O | cytosol | - | k141_42_28 or (k141_17_33 and k141_42_28) or (k141_42_28 and k141_78_71) | -
RNDR3: Ribonucleoside-diphosphate reductase (CDP) | CDP + Reduced thioredoxin => DCDP + H2O + Oxidized thioredoxin | cytosol | 1.17.4.1 | k141_41_44 or k141_68_19 or k141_78_10 or k141_82_135 or k141_82_194 or (k141_41_44 and k141_68_19) or (k141_41_44 and k141_82_194) | -
DGUNC: Diguanylate cyclase | 2 GTP => Cyclic diguanosine monophosphate + 2 Diphosphate | cytosol | - | k141_101_23 or k141_71_11 or k141_78_281 or k141_78_78 or k141_84_44 | -
GTPH1: GTP diphosphohydrolase | GTP + 2 H2O => GMP + 2 H+ + 2 Phosphate | cytosol | 3.6.1.5 | k141_102_128 | -
GTPHs: GTP amine hydrolysis (spontaneous) | GTP + H2O + H+ => Ammonium + XTP | cytosol | - | none (spontaneous) | -
NTPP11: Nucleoside triphosphate pyrophosphorylase (xtp) | H2O + XTP => H+ + Diphosphate + Xanthosine 5'-phosphate | cytosol | 3.6.1.-, 3.6.1.66 | k141_63_32 or k141_91_149 | -
GUACYC: Guanylate cyclase | GTP => 3',5'-Cyclic GMP + Diphosphate | cytosol | 4.6.1.1, 4.6.1.2 | k141_78_78 | -
PDE4: 3',5'-cyclic-nucleotide phosphodiesterase | 3',5'-Cyclic GMP + H2O => GMP + H+ | cytosol | 3.1.4.17, 3.1.4.35 | k141_15_5 | -
LDGUNPD: Linear diguanylate phosphodiesterase | 5-Phosphoguanylyl(3->5)guanosine + H2O => 2 GMP + H+ | cytosol | - | - | -
NDPK1: Nucleoside-diphosphate kinase (ATP:GDP) | ATP + GDP <=> ADP + GTP | cytosol | 2.7.4.6 | k141_102_222 or k141_76_58 | -
NDPK2: Nucleoside-diphosphate kinase (ATP:UDP) | ATP + UDP <=> ADP + UTP | cytosol | 2.7.4.6 | k141_102_222 or k141_76_58 | -
NTPP8: Nucleoside triphosphate pyrophosphorylase (utp) | H2O + UTP => H+ + Diphosphate + UMP | cytosol | 3.6.1.8, 3.6.1.9 | k141_105_55 or k141_63_32 | -
RNTR4: Ribonucleoside triphosphate reductase  UTP | Reduced thioredoxin + UTP => DUTP + H2O + Oxidized thioredoxin | cytosol | 1.17.4.2 | k141_42_28 or k141_82_194 | -
RNTR4c: Ribonucleoside-triphosphate reductase (UTP) (flavodoxin) | Flavodoxin (reduced) - obsolete + UTP => DUTP + Flavodoxin (oxidized) - obsolete + H2O | cytosol | - | k141_42_28 or (k141_17_33 and k141_42_28) or (k141_42_28 and k141_78_71) | -
NNATr: Nicotinate-nucleotide adenylyltransferase | ATP + H+ + Nicotinate D-ribonucleotide <=> Deamino-NAD+ + Diphosphate | cytosol | 2.7.7.1, 2.7.7.18 | k141_42_11 | -
NTD10pp: 5'-nucleotidase (XMP) | H2O + Xanthosine 5'-phosphate => Phosphate + Xanthosine | periplasm | 3.1.3.5 | k141_67_57 | -
NTD12pp: 5'-nucleotidase (dIMP) (periplasm) | DIMP C10H12N4O7P + H2O => Deoxyinosine + Phosphate | periplasm | - | k141_67_57 | -
NTD1pp: 5'-nucleotidase (dUMP) | DUMP + H2O => Deoxyuridine + Phosphate | periplasm | 3.1.3.5, 3.1.3.89 | k141_67_57 | -
NTD2pp: 5'-nucleotidase (UMP) | H2O + UMP => Phosphate + Uridine | periplasm | 3.1.3.5 | k141_67_57 | -
NTD3pp: 5'-nucleotidase (dCMP) | DCMP + H2O => Deoxycytidine + Phosphate | periplasm | 3.1.3.5, 3.1.3.89 | k141_67_57 | -
NTD4: 5'-nucleotidase (CMP) | CMP + H2O => Cytidine + Phosphate | cytosol | 3.1.3.5, 3.1.3.91 | k141_102_123 or k141_67_57 | -
CYTDK1: ATP:cytidine 5'-phosphotransferase | ATP + Cytidine => ADP + CMP + H+ | cytosol | 2.7.1.213, 2.7.1.48 | k141_67_86 or k141_68_56 | -
CYTDK2: Cytidine kinase (GTP) | Cytidine + GTP => CMP + GDP + H+ | cytosol | 2.7.1.213, 2.7.1.48 | k141_67_86 or k141_68_56 | -
NTD5pp: 5'-nucleotidase (dTMP) | DTMP + H2O => Phosphate + Thymidine | periplasm | 3.1.3.35, 3.1.3.5, 3.1.3.89 | k141_67_57 | -
NTD6pp: 5'-nucleotidase (dAMP) | DAMP + H2O => Deoxyadenosine + Phosphate | periplasm | 3.1.3.5, 3.1.3.89 | k141_67_57 | -
NTD7: 5'-nucleotidase (AMP) | AMP + H2O => Adenosine + Phosphate | cytosol | 3.1.3.5 | k141_102_123 or k141_67_57 | -
ADA: Adenosine deaminase | Adenosine + H2O + H+ => Inosine + Ammonium | cytosol | 3.5.4.4 | k141_82_209 | -
ADNK1: Adenosine kinase | Adenosine + ATP => ADP + AMP + H+ | cytosol | 2.7.1.20, 2.7.1.74 | k141_23_314 or k141_76_58 | -
NTD8pp: 5'-nucleotidase (dGMP) | DGMP + H2O => Deoxyguanosine + Phosphate | periplasm | 3.1.3.5, 3.1.3.89 | k141_67_57 | -
NTP3: Nucleoside-triphosphatase (GTP) | GTP + H2O => GDP + H+ + Phosphate | cytosol | 3.6.1.15, 3.6.1.5, 3.6.5.1, 3.6.5.2, 3.6.5.3, 3.6.5.4, 3.6.5.5, 3.6.5.6 | k141_102_108 or k141_106_66 or k141_35_31 or k141_82_227 or k141_82_234 or (k141_35_19 and k141_35_31 and k141_82_157 and k141_91_149) | -
NTPP2: Nucleoside triphosphate pyrophosphorylase (gtp) | GTP + H2O => GMP + H+ + Diphosphate | cytosol | 3.6.1.-, 3.6.1.8, 3.6.1.9 | k141_23_255 or k141_63_32 | -
NTPP6: Nucleoside triphosphate pyrophosphorylase (atp) | ATP + H2O => AMP + H+ + Diphosphate | cytosol | 3.6.1.8, 3.6.1.9 | k141_63_32 | -
NTPTP2: Nucleoside triphosphate tripolyhydrolase | GTP + H2O => Guanosine + Inorganic triphosphate | cytosol | - | k141_106_14 | -
PYK2: Pyruvate kinase(2) | H+ + Phosphoenolpyruvate + UDP => Pyruvate + UTP | cytosol | 2.7.1.40 | k141_23_205 | -
PYK3: Pyruvate kinase(3) | GDP + H+ + Phosphoenolpyruvate => GTP + Pyruvate | cytosol | 2.7.1.40 | k141_23_205 | -
RNDR1: Ribonucleoside-diphosphate reductase (ADP) | ADP + Reduced thioredoxin => DADP + H2O + Oxidized thioredoxin | cytosol | 1.17.4.1 | k141_41_44 or k141_68_19 or k141_78_10 or k141_82_135 or k141_82_194 or (k141_41_44 and k141_68_19) or (k141_41_44 and k141_82_194) | -
DADK: Deoxyadenylate kinase | ATP + DAMP <=> ADP + DADP | cytosol | 2.7.4.11, 2.7.4.13, 2.7.4.3 | k141_76_58 | -
NDPK8: Nucleoside-diphosphate kinase (ATP:dADP) | ATP + DADP <=> ADP + DATP | cytosol | 2.7.4.6 | k141_102_222 or k141_76_58 | -
DATPHs: DATP amine hydrolysis (spontaneous) | DATP + H2O + H+ => DITP(4-) + Ammonium | cytosol | - | none (spontaneous) | -
NTP11: Nucleoside-triphosphatase (dITP) | DITP(4-) + H2O => DIDP; 2'-deoxyinosine-5'-diphosphate(3-) + H+ + Phosphate | cytosol | - | k141_91_149 | -
NTPP10: Nucleoside triphosphate pyrophosphorylase (ditp) | DITP(4-) + H2O => DIMP C10H12N4O7P + H+ + Diphosphate | cytosol | 3.6.1.-, 3.6.1.66 | k141_63_32 or k141_91_149 | -
NTD12: 5'-nucleotidase (dIMP) | DIMP C10H12N4O7P + H2O => Deoxyinosine + Phosphate | cytosol | - | k141_102_123 | -
NTPP5: Nucleoside triphosphate pyrophosphorylase (datp) | DATP + H2O => DAMP + H+ + Diphosphate | cytosol | 3.6.1.19, 3.6.1.9 | k141_63_32 | -
NTD6: 5'-nucleotidase (dAMP) | DAMP + H2O => Deoxyadenosine + Phosphate | cytosol | 3.1.3.5, 3.1.3.89 | k141_102_123 or k141_67_57 | -
DADA: Deoxyadenosine deaminase | Deoxyadenosine + H2O + H+ => Deoxyinosine + Ammonium | cytosol | 3.5.4.4 | k141_82_209 | -
RNDR2: Ribonucleoside-diphosphate reductase (GDP) | GDP + Reduced thioredoxin => DGDP + H2O + Oxidized thioredoxin | cytosol | 1.17.4.1 | k141_41_44 or k141_68_19 or k141_78_10 or k141_82_135 or k141_82_194 or (k141_41_44 and k141_68_19) or (k141_41_44 and k141_82_194) | -
DGK1: Deoxyguanylate kinase (dGMP:ATP) | ATP + DGMP <=> ADP + DGDP | cytosol | 2.7.4.12, 2.7.4.13, 2.7.4.8 | k141_42_12 | -
NDPK5: Nucleoside-diphosphate kinase (ATP:dGDP) | ATP + DGDP <=> ADP + DGTP | cytosol | 2.7.4.6 | k141_102_222 or k141_76_58 | -
NTPP1: Nucleoside triphosphate pyrophosphorylase (dgtp) | DGTP + H2O => DGMP + H+ + Diphosphate | cytosol | 3.6.1.-, 3.6.1.19, 3.6.1.9 | k141_23_255 or k141_63_32 | -
NTD8: 5'-nucleotidase (dGMP) | DGMP + H2O => Deoxyguanosine + Phosphate | cytosol | 3.1.3.5, 3.1.3.89 | k141_102_123 or k141_67_57 | -
NTPTP1: Nucleoside triphosphate tripolyhydrolase | DGTP + H2O => Deoxyguanosine + Inorganic triphosphate | cytosol | 3.1.5.1 | k141_106_14 | -
RNDR4: Ribonucleoside-diphosphate reductase (UDP) | Reduced thioredoxin + UDP => DUDP + H2O + Oxidized thioredoxin | cytosol | 1.17.4.1 | k141_41_44 or k141_68_19 or k141_78_10 or k141_82_135 or k141_82_194 or (k141_41_44 and k141_68_19) or (k141_41_44 and k141_82_194) | -
RNTR1: Ribonucleoside triphosphate reductase  ATP | ATP + Reduced thioredoxin => DATP + H2O + Oxidized thioredoxin | cytosol | 1.17.4.2 | k141_42_28 or k141_82_194 | -
RNTR1c: Ribonucleoside-triphosphate reductase (ATP) (flavodoxin) | ATP + Flavodoxin (reduced) - obsolete => DATP + Flavodoxin (oxidized) - obsolete + H2O | cytosol | - | k141_42_28 or (k141_17_33 and k141_42_28) or (k141_42_28 and k141_78_71) | -
RNTR2: Ribonucleoside triphosphate reductase  GTP | GTP + Reduced thioredoxin => DGTP + H2O + Oxidized thioredoxin | cytosol | 1.17.4.2 | k141_42_28 or k141_82_194 | -
RNTR2c: Ribonucleoside-triphosphate reductase (GTP) (flavodoxin) | Flavodoxin (reduced) - obsolete + GTP => DGTP + Flavodoxin (oxidized) - obsolete + H2O | cytosol | - | k141_42_28 or (k141_17_33 and k141_42_28) or (k141_42_28 and k141_78_71) | -